Glycerophospholipid metabolism in Gardnerella vaginalis 6420B
Subsystem of 698954.3 (emmamglass/bacterialvaginosis_interactions), a genome-scale metabolic model of Gardnerella vaginalis 6420B. It holds 8 reactions and 7 genes.
The model file names no subsystems; reactions are grouped by the subsystem or pathway that their identifiers have in BiGG, VMH, KEGG or MetaCyc, so a group may be only a fragment of its pathway.
Gene identifiers with a prefix, such as gva:HMPREF0424_1234, appear to be sequence matches in KEGG and can belong to other species.

reaction | equation | compartment | EC | gene rule | PMID
1.1.1.8-RXN | NAD + Glycerol-3-phosphate ⇌ NADH + Glycerone-phosphate + H+ | cytosol | 1.1.1.8, 1.1.1.94 | gva:HMPREF0424_1234 | -
Glycerol-3-Phosphate Dehydrogenase (Nad(P)+)-(Nadp) | NADP + Glycerol-3-phosphate ⇌ NADPH + H+ + Glycerone-phosphate | cytosol | 1.1.1.94 | gva:HMPREF0424_1234 | -
Phsophatidyl-L-serine carboxy-lyase | ps_BS + H+ ⇌ Phosphatidylethanolamine + CO2 | cytosol | 4.1.1.65 | tts:Ththe16_1193 | -
cardiolipin synthase | 2 Phosphatidylglycerol ⇌ Glycerol + Cardiolipin | cytosol | 2.7.8.- | xph:XppCFBP6546_13635 | -
Cdp-Diacylglycerol:Phosphatidylglycerol 3-Phosphatidyltransferase | CDP-diacylglycerol + Phosphatidylglycerol ⇌ Cardiolipin + CMP + H+ | cytosol | 2.7.8.- | gva:HMPREF0424_0802 | -
CTP:phosphatidate cytidyltransferase | CTP + 1,2-diacyl-sn-glycerol 3-phosphate ⇌ PPi + CDP-diacylglycerol | cytosol | 2.7.7.41 | gva:HMPREF0424_0805 | -
CDPdiacylglycerol:sn-glycerol-3-phosphate 3-phosphatidyltransferase | Glycerol-3-phosphate + CDP-diacylglycerol ⇌ Phosphatidylglycerophosphate + CMP + H+ | cytosol | 2.7.8.5 | gva:HMPREF0424_0840 or gva:HMPREF0424_1023 | -
CTP:sn-glycerol-3-phosphate cytidylyltransferase | CTP + Glycerol-3-phosphate ⇌ CDPglycerol + PPi | cytosol | 2.7.7.39 | - | -